Result_Arabidopsis_CoreModel (ankueken/SCC): genome-scale metabolic model of Arabidopsis thaliana
File Result_Arabidopsis_CoreModel.mat in the GitHub repository ankueken/SCC.
Models/Arabidopsis_CoreModel.xml

The model has 546 reactions, 407 metabolites and 633 genes. Metabolites by compartment: chloroplast 178, cytosol 122, mitochondrion 71, compartment p 34, compartment l 1, compartment i 1.

Subsystems (reactions, genes):
- transport: 124, 0
- export: 89, 0
- nucleotide metabolism: 20, 21
- pyruvate metabolism: 19, 24
- proline synthesis: 13, 7
- photorespiration: 11, 29
- histidine synthesis: 10, 11
- IMP synthesis: 10, 12
- starch degradation: 8, 10
- glycolysis: 8, 28
- import: 8, 0
- Shikimate pathway: 7, 10
- arginine synthesis: 7, 8
- glutamate synthesis: 7, 9
- glycine synthesis: 7, 17
- lysine synthesis: 7, 11
- starch synthesis: 6, 15
- cysteine synthesis: 6, 13
- isoleucine synthesis: 6, 9
- leucine synthesis: 6, 14
- methionine synthesis: 6, 13
- tryptophan synthesis: 6, 15
- light reactions: 5, 55
- Calvin-Benson cycle: 5, 19
- tricarboxylic acid cycle: 5, 16
- pentose phosphate pathway: 5, 15
- aspartate synthesis: 5, 11
- glutamate degradation: 5, 12
- proline degradation: 5, 3
- UMP synthesis: 5, 4
- Calvin-Benson cycle, glycolysis: 4, 13
- Calvin-Benson cycle, pentose phosphate pathway: 4, 6
- sucrose synthesis: 4, 6
- gluconeogenesis, glycolysis: 4, 12
- tricarboxylic acid cycle, glyoxylate cycle: 4, 8
- oxidative phosphorylation: 4, 66
- ADN salvage: 4, 10
- sulfur assimilation: 4, 11
- leucine synthesis, valine synthesis: 4, 4
- sucrose synthesis, gluconeogenesis, glycolysis: 3, 10
- sucrose degradation: 3, 10
- cellulose synthesis: 3, 10
- gluconeogenesis: 3, 11
- pyruvate decarboxylation: 3, 7
- pyrophosphate recycling: 3, 9
- THF recycling: 3, 4
- nitrate assimilation: 3, 4
- alanine synthesis: 3, 4
- glutamine synthesis: 3, 7
- methionine synthesis, threonine synthesis: 3, 4
- serine synthesis: 3, 6
- GMP synthesis: 3, 5
- maintenance: 3, 0
- trehalose synthesis: 2, 13
- photorespiration, glycine synthesis: 2, 4
- actyl-coenzyme A synthesis: 2, 7
- fatty acid synthesis: 2, 7
- carbon fixation: 2, 14
- methionine synthesis, THF recycling: 2, 10
- phenylalanine synthesis, tyrosine synthesis: 2, 4
- AMP synthesis: 2, 4
- starch degradation, sucrose degradation: 1, 1
- sucrose synthesis, sucrose degradation, gluconeogenesis: 1, 3
- sucrose synthesis, sucrose degradation: 1, 3
- sucrose synthesis, sucrose degradation, pyrophosphate recycling: 1, 2
- pyruvate decarboxylation, tricarboxylic acid cycle: 1, 3
- tricarboxylic acid cycle, oxidative phosphorylation: 1, 12
- PRPP synthesis: 1, 4
- TRX recycling: 1, 4
- arginine synthesis, UMP synthesis: 1, 2
- arginine synthesis, IMP synthesis, AMP synthesis: 1, 1
- asparagine synthesis, lysine synthesis, methionine synthesis: 1, 3
- isoleucine synthesis, leucine synthesis, valine synthesis: 1, 2
- lysine synthesis, methionine synthesis, threonine synthesis: 1, 6
- phenylalanine synthesis: 1, 6
- serine racemization: 1, 1
- threonine synthesis: 1, 3
- tyrosine synthesis: 1, 1
- valine synthesis: 1, 3
- CTP synthesis: 1, 5
- im-/export: 1, 0
- biomass reaction: 1, 0

Biomass reaction Light limiting biomass: 294.862 Starch, X+2 glucose units [chloroplast] + 2.60958 Maltose [cytosol] + 18.4787 Glucose [cytosol] + 0.58559 Adenosine triphosphate [cytosol] + 0.61307 Uridine triphosphate [cytosol] + 30.6684 Sucrose [cytosol] + 12.0349 Fructose [cytosol] + 0.57736 Trehalose [cytosol] + 363.883 Cellulose, 2 repeat units [cytosol] + 0.98709 Succinate [mitochondrion] + 67.2073 Fumarate [mitochondrion] + 50.9964 Malate [mitochondrion] + 0.37924 Shikimate [chloroplast] + 779.97 Malonyl-acyl-carrier-protein [chloroplast] + 1.58654 Ornithine [chloroplast] + 51.2643 Glutamine [cytosol] + 101.038 Aspartate [cytosol] + 116.394 Glutamate [cytosol] + 70.5431 Asparagine [cytosol] + 147.499 Serine [cytosol] + 31.1176 Cysteine [cytosol] + 0.09401 GABA, 4-Aminobutyrate [cytosol] + 136.683 Threonine [cytosol] + 273.483 Glycine [cytosol] + 33.615 Methionine [cytosol] + 2.84043 Urea [mitochondrion] + 108.037 Proline [cytosol] + 0.49638 Cytidine triphosphate [cytosol] + 0.40478 Guanosine triphosphate [cytosol] + 0.68091 2-Deoxyadenosine 5-triphosphate [cytosol] + 0.40366 2-Deoxycytidine 5-triphosphate [cytosol] + 0.37141 2-Deoxyguanosine 5-triphosphate [cytosol] + 0.69281 2-Deoxythymidine 5-triphosphate [cytosol] + 230.671 Alanine [cytosol] + 74.6825 Arginine [cytosol] + 103.594 Lysine [cytosol] + 33.2443 Histidine [cytosol] + 89.8269 Isoleucine [cytosol] + 158.771 Leucine [cytosol] + 66.6617 Phenylalanine [cytosol] + 16.871 Tryptophan [cytosol] + 47.0292 Tyrosine [cytosol] + 146.269 Valine [cytosol] => 3125.54 H+, proton [chloroplast] + 779.97 Acyl-carrier protein [chloroplast]